# Biosynthesis of amino acids - Afipia carboxydohydrogena
KEGG pathway pcax01230
Organism: Afipia carboxydohydrogena (Prokaryotes > Bacteria > Alphaproteobacteria > Afipia)
Derived from the reference map by orthology, which does not show that the pathway is active here.
Class: Pathway map

Valine/isoleucine biosynthesis, pyruvate => valine / 2-oxobutanoate => isoleucine (module M00019, complete in this genome):
1) Pyruvate => (S)-2-Acetolactate. (S)-2-Acetolactate + CO2 <=> 2 Pyruvate (R00226, EC 2.2.1.6). Catalysed by acetolactate synthase I/II/III large subunit: AFIC_001007; acetolactate synthase I/III small subunit: ilvN (AFIC_001008).
2) (S)-2-Acetolactate <=> 3-Hydroxy-3-methyl-2-oxobutanoic acid (R05071, EC 1.1.1.86). Catalysed by ketol-acid reductoisomerase: ilvC (AFIC_001009).
3) 3-Hydroxy-3-methyl-2-oxobutanoic acid => (R)-2,3-Dihydroxy-3-methylbutanoate. (R)-2,3-Dihydroxy-3-methylbutanoate + NADP+ <=> 3-Hydroxy-3-methyl-2-oxobutanoic acid + NADPH + H+ (R04440, EC 1.1.1.86). Catalysed by ketol-acid reductoisomerase: ilvC.
- Alternative to steps 2-3: (S)-2-Acetolactate => (R)-2,3-Dihydroxy-3-methylbutanoate. (R)-2,3-Dihydroxy-3-methylbutanoate + NADP+ <=> (S)-2-Acetolactate + NADPH + H+ (R04439, EC 1.1.1.86). Catalysed by ketol-acid reductoisomerase: ilvC.
4) (R)-2,3-Dihydroxy-3-methylbutanoate => 3-Methyl-2-oxobutanoic acid. (R)-2,3-Dihydroxy-3-methylbutanoate <=> 3-Methyl-2-oxobutanoic acid + H2O (R04441, EC 4.2.1.9). Catalysed by dihydroxy-acid dehydratase: ilvD (AFIC_000072), ilvD (AFIC_001627).
5) 3-Methyl-2-oxobutanoic acid <=> L-Valine. L-Valine + 2-Oxoglutarate <=> 3-Methyl-2-oxobutanoic acid + L-Glutamate (R01214, EC 2.6.1.42). Catalysed by branched-chain amino acid aminotransferase: AFIC_000943, AFIC_002746.
6) New starting compound: 2-Oxobutanoate => (S)-2-Aceto-2-hydroxybutanoate. Pyruvate + 2-Oxobutanoate <=> (S)-2-Aceto-2-hydroxybutanoate + CO2 (R08648, EC 2.2.1.6). Catalysed by acetolactate synthase I/II/III large subunit: AFIC_001007; acetolactate synthase I/III small subunit: ilvN.
7) (S)-2-Aceto-2-hydroxybutanoate <=> (R)-3-Hydroxy-3-methyl-2-oxopentanoate (R05069, EC 1.1.1.86). Catalysed by ketol-acid reductoisomerase: ilvC.
8) (R)-3-Hydroxy-3-methyl-2-oxopentanoate => (R)-2,3-Dihydroxy-3-methylpentanoate. (R)-2,3-Dihydroxy-3-methylpentanoate + NADP+ <=> (R)-3-Hydroxy-3-methyl-2-oxopentanoate + NADPH + H+ (R05068, EC 1.1.1.86). Catalysed by ketol-acid reductoisomerase: ilvC.
9) (R)-2,3-Dihydroxy-3-methylpentanoate => (S)-3-Methyl-2-oxopentanoic acid. (R)-2,3-Dihydroxy-3-methylpentanoate <=> (S)-3-Methyl-2-oxopentanoic acid + H2O (R05070, EC 4.2.1.9). Catalysed by dihydroxy-acid dehydratase: ilvD.
10) (S)-3-Methyl-2-oxopentanoic acid <=> L-Isoleucine. L-Isoleucine + 2-Oxoglutarate <=> (S)-3-Methyl-2-oxopentanoic acid + L-Glutamate (R02199, EC 2.6.1.42). Catalysed by branched-chain amino acid aminotransferase: AFIC_000943, AFIC_002746.

Lysine biosynthesis, succinyl-DAP pathway, aspartate => lysine (module M00016, complete in this genome):
1) L-Aspartate => 4-Phospho-L-aspartate. ATP + L-Aspartate <=> ADP + 4-Phospho-L-aspartate (R00480, EC 2.7.2.4). Catalysed by aspartate kinase: AFIC_000376.
2) 4-Phospho-L-aspartate => L-Aspartate 4-semialdehyde. L-Aspartate 4-semialdehyde + Orthophosphate + NADP+ <=> 4-Phospho-L-aspartate + NADPH + H+ (R02291, EC 1.2.1.11). Catalysed by aspartate-semialdehyde dehydrogenase: AFIC_000295.
3) L-Aspartate 4-semialdehyde => (2S,4S)-4-Hydroxy-2,3,4,5-tetrahydrodipicolinate. L-Aspartate 4-semialdehyde + Pyruvate <=> (2S,4S)-4-Hydroxy-2,3,4,5-tetrahydrodipicolinate + H2O (R10147, EC 4.3.3.7). Catalysed by 4-hydroxy-tetrahydrodipicolinate synthase: AFIC_001366, dapA (AFIC_001462).
4) (2S,4S)-4-Hydroxy-2,3,4,5-tetrahydrodipicolinate => 2,3,4,5-Tetrahydrodipicolinate. 2,3,4,5-Tetrahydrodipicolinate + NAD+ + H2O <=> (2S,4S)-4-Hydroxy-2,3,4,5-tetrahydrodipicolinate + NADH + H+ (R04198, EC 1.17.1.8). Catalysed by 4-hydroxy-tetrahydrodipicolinate reductase: dapB (AFIC_000158). Alternatively: 2,3,4,5-Tetrahydrodipicolinate + NADP+ + H2O <=> (2S,4S)-4-Hydroxy-2,3,4,5-tetrahydrodipicolinate + NADPH + H+ (R04199, EC 1.17.1.8). Catalysed by 4-hydroxy-tetrahydrodipicolinate reductase: dapB.
5) 2,3,4,5-Tetrahydrodipicolinate => N-Succinyl-2-L-amino-6-oxoheptanedioate. Succinyl-CoA + 2,3,4,5-Tetrahydrodipicolinate + H2O <=> CoA + N-Succinyl-2-L-amino-6-oxoheptanedioate (R04365, EC 2.3.1.117). Catalysed by 2,3,4,5-tetrahydropyridine-2,6-dicarboxylate N-succinyltransferase: dapD (AFIC_000548).
6) N-Succinyl-2-L-amino-6-oxoheptanedioate => N-Succinyl-LL-2,6-diaminoheptanedioate. N-Succinyl-LL-2,6-diaminoheptanedioate + 2-Oxoglutarate <=> N-Succinyl-2-L-amino-6-oxoheptanedioate + L-Glutamate (R04475, EC 2.6.1.17). Catalysed by acetylornithine/N-succinyldiaminopimelate aminotransferase: AFIC_002982; N-succinyldiaminopimelate aminotransferase: AFIC_001983.
7) N-Succinyl-LL-2,6-diaminoheptanedioate => LL-2,6-Diaminoheptanedioate. N-Succinyl-LL-2,6-diaminoheptanedioate + H2O <=> Succinate + LL-2,6-Diaminoheptanedioate (R02734, EC 3.5.1.18). Catalysed by succinyl-diaminopimelate desuccinylase: dapE (AFIC_000547).
8) LL-2,6-Diaminoheptanedioate <=> meso-2,6-Diaminoheptanedioate (R02735, EC 5.1.1.7). Catalysed by diaminopimelate epimerase: dapF (AFIC_000312).
9) meso-2,6-Diaminoheptanedioate => L-Lysine. meso-2,6-Diaminoheptanedioate <=> L-Lysine + CO2 (R00451, EC 4.1.1.20). Catalysed by diaminopimelate decarboxylase: lysA (AFIC_000679).

Histidine biosynthesis, PRPP => histidine (module M00026, complete in this genome):
1) 5-Phospho-alpha-D-ribose 1-diphosphate => 1-(5-Phospho-D-ribosyl)-ATP. 1-(5-Phospho-D-ribosyl)-ATP + Diphosphate <=> ATP + 5-Phospho-alpha-D-ribose 1-diphosphate (R01071, EC 2.4.2.17). Catalysed by ATP phosphoribosyltransferase: hisG (AFIC_002794); ATP phosphoribosyltransferase regulatory subunit: AFIC_002793.
2) 1-(5-Phospho-D-ribosyl)-ATP => Phosphoribosyl-AMP. 1-(5-Phospho-D-ribosyl)-ATP + H2O <=> Phosphoribosyl-AMP + Diphosphate (R04035, EC 3.6.1.31). Catalysed by phosphoribosyl-ATP pyrophosphohydrolase: AFIC_000181, hisE (AFIC_000628).
3) Phosphoribosyl-AMP => 5-(5-Phospho-D-ribosylaminoformimino)-1-(5-phosphoribosyl)-imidazole-4-carboxamide. Phosphoribosyl-AMP + H2O <=> 5-(5-Phospho-D-ribosylaminoformimino)-1-(5-phosphoribosyl)-imidazole-4-carboxamide (R04037, EC 3.5.4.19). Catalysed by phosphoribosyl-AMP cyclohydrolase: hisI (AFIC_001284).
4) 5-(5-Phospho-D-ribosylaminoformimino)-1-(5-phosphoribosyl)-imidazole-4-carboxamide <=> N-(5'-Phospho-D-1'-ribulosylformimino)-5-amino-1-(5''-phospho-D-ribosyl)-4-imidazolecarboxamide (R04640, EC 5.3.1.16). Catalysed by phosphoribosylformimino-5-aminoimidazole carboxamide ribotide isomerase: hisA (AFIC_000183).
5) N-(5'-Phospho-D-1'-ribulosylformimino)-5-amino-1-(5''-phospho-D-ribosyl)-4-imidazolecarboxamide => D-erythro-1-(Imidazol-4-yl)glycerol 3-phosphate. N-(5'-Phospho-D-1'-ribulosylformimino)-5-amino-1-(5''-phospho-D-ribosyl)-4-imidazolecarboxamide + L-Glutamine <=> D-erythro-1-(Imidazol-4-yl)glycerol 3-phosphate + 1-(5'-Phosphoribosyl)-5-amino-4-imidazolecarboxamide + L-Glutamate (R04558, EC 4.3.2.10). Catalysed by imidazole glycerol-phosphate synthase subunit HisF: hisF (AFIC_000182); imidazole glycerol-phosphate synthase subunit HisH: hisH (AFIC_000184).
6) D-erythro-1-(Imidazol-4-yl)glycerol 3-phosphate => 3-(Imidazol-4-yl)-2-oxopropyl phosphate. D-erythro-1-(Imidazol-4-yl)glycerol 3-phosphate <=> 3-(Imidazol-4-yl)-2-oxopropyl phosphate + H2O (R03457, EC 4.2.1.19). Catalysed by imidazoleglycerol-phosphate dehydratase: hisB (AFIC_000186).
7) 3-(Imidazol-4-yl)-2-oxopropyl phosphate => L-Histidinol phosphate. L-Histidinol phosphate + 2-Oxoglutarate <=> 3-(Imidazol-4-yl)-2-oxopropyl phosphate + L-Glutamate (R03243, EC 2.6.1.9). Catalysed by histidinol-phosphate aminotransferase: hisC (AFIC_000690).
8) L-Histidinol phosphate => L-Histidinol. L-Histidinol phosphate + H2O <=> L-Histidinol + Orthophosphate (R03013, EC 3.1.3.15). Catalysed by histidinol-phosphatase: hisN (AFIC_000751).
9) L-Histidinol => L-Histidinal. L-Histidinol + NAD+ <=> L-Histidinal + NADH + H+ (R03012, EC 1.1.1.23). Catalysed by histidinol dehydrogenase: hisD (AFIC_002896).
10) L-Histidinal => L-Histidine. L-Histidinal + H2O + NAD+ <=> L-Histidine + NADH + H+ (R01163, EC 1.1.1.23). Catalysed by histidinol dehydrogenase: hisD.

Shikimate pathway, phosphoenolpyruvate + erythrose-4P => chorismate (module M00022, complete in this genome):
1) Phosphoenolpyruvate + D-Erythrose 4-phosphate => 2-Dehydro-3-deoxy-D-arabino-heptonate 7-phosphate. Phosphoenolpyruvate + D-Erythrose 4-phosphate + H2O <=> 2-Dehydro-3-deoxy-D-arabino-heptonate 7-phosphate + Orthophosphate (R01826, EC 2.5.1.54). Catalysed by 3-deoxy-7-phosphoheptulonate synthase: AFIC_002002.
2) 2-Dehydro-3-deoxy-D-arabino-heptonate 7-phosphate => 3-Dehydroquinate. 2-Dehydro-3-deoxy-D-arabino-heptonate 7-phosphate <=> 3-Dehydroquinate + Orthophosphate (R03083, EC 4.2.3.4). Catalysed by 3-dehydroquinate synthase: aroB (AFIC_000395).
3) 3-Dehydroquinate => 3-Dehydroshikimate. 3-Dehydroquinate <=> 3-Dehydroshikimate + H2O (R03084, EC 4.2.1.10). Catalysed by 3-dehydroquinate dehydratase II: aroQ (AFIC_001844).
4) 3-Dehydroshikimate => Shikimate. Shikimate + NADP+ <=> 3-Dehydroshikimate + NADPH + H+ (R02413, EC 1.1.1.25). Catalysed by shikimate dehydrogenase: AFIC_002706.
5) Shikimate => Shikimate 3-phosphate. ATP + Shikimate <=> ADP + Shikimate 3-phosphate (R02412, EC 2.7.1.71). Catalysed by shikimate kinase: AFIC_000394.
6) Shikimate 3-phosphate => 5-O-(1-Carboxyvinyl)-3-phosphoshikimate. Phosphoenolpyruvate + Shikimate 3-phosphate <=> Orthophosphate + 5-O-(1-Carboxyvinyl)-3-phosphoshikimate (R03460, EC 2.5.1.19). Catalysed by 3-phosphoshikimate 1-carboxyvinyltransferase: aroA (AFIC_000067).
7) 5-O-(1-Carboxyvinyl)-3-phosphoshikimate => Chorismate. 5-O-(1-Carboxyvinyl)-3-phosphoshikimate <=> Chorismate + Orthophosphate (R01714, EC 4.2.3.5). Catalysed by chorismate synthase: aroC (AFIC_002297).

Tryptophan biosynthesis, chorismate => tryptophan (module M00023, complete in this genome):
1) Chorismate => Anthranilate. Chorismate + Ammonia <=> Anthranilate + Pyruvate + H2O (R00985, EC 4.1.3.27). Catalysed by anthranilate synthase: AFIC_002389. Alternatively: Chorismate + L-Glutamine <=> Anthranilate + Pyruvate + L-Glutamate (R00986, EC 4.1.3.27). Catalysed by anthranilate synthase: AFIC_002389.
2) Anthranilate => N-(5-Phospho-D-ribosyl)anthranilate. N-(5-Phospho-D-ribosyl)anthranilate + Diphosphate <=> Anthranilate + 5-Phospho-alpha-D-ribose 1-diphosphate (R01073, EC 2.4.2.18). Catalysed by anthranilate phosphoribosyltransferase: trpD (AFIC_001605).
3) N-(5-Phospho-D-ribosyl)anthranilate <=> 1-(2-Carboxyphenylamino)-1-deoxy-D-ribulose 5-phosphate (R03509, EC 5.3.1.24). Catalysed by phosphoribosylanthranilate isomerase: AFIC_000061.
4) 1-(2-Carboxyphenylamino)-1-deoxy-D-ribulose 5-phosphate => Indoleglycerol phosphate. 1-(2-Carboxyphenylamino)-1-deoxy-D-ribulose 5-phosphate <=> Indoleglycerol phosphate + CO2 + H2O (R03508, EC 4.1.1.48). Catalysed by indole-3-glycerol phosphate synthase: trpC (AFIC_001604).
5) Indoleglycerol phosphate => L-Tryptophan. L-Serine + Indoleglycerol phosphate <=> L-Tryptophan + D-Glyceraldehyde 3-phosphate + H2O (R02722, EC 4.2.1.20). Catalysed by tryptophan synthase alpha chain: trpA (AFIC_000059); tryptophan synthase beta chain: trpB (AFIC_000060).

Glycolysis, core module involving three-carbon compounds (module M00002, complete in this genome):
1) Glycerone phosphate <=> D-Glyceraldehyde 3-phosphate. D-Glyceraldehyde 3-phosphate <=> Glycerone phosphate (R01015, EC 5.3.1.1). Catalysed by triosephosphate isomerase (TIM): tpiA (AFIC_001607).
2) D-Glyceraldehyde 3-phosphate <=> 3-Phospho-D-glyceroyl phosphate. D-Glyceraldehyde 3-phosphate + Orthophosphate + NAD+ <=> 3-Phospho-D-glyceroyl phosphate + NADH + H+ (R01061, EC 1.2.1.12). Catalysed by glyceraldehyde 3-phosphate dehydrogenase (phosphorylating): gap (AFIC_002631), gap (AFIC_002836).
3) 3-Phospho-D-glyceroyl phosphate <=> 3-Phospho-D-glycerate. ATP + 3-Phospho-D-glycerate <=> ADP + 3-Phospho-D-glyceroyl phosphate (R01512, EC 2.7.2.3). Catalysed by phosphoglycerate kinase: AFIC_002630, AFIC_002837.
4) 3-Phospho-D-glycerate <=> 2-Phospho-D-glycerate. 2-Phospho-D-glycerate <=> 3-Phospho-D-glycerate (R01518, EC 5.4.2.11). Catalysed by 2,3-bisphosphoglycerate-dependent phosphoglycerate mutase: AFIC_000157.
5) 2-Phospho-D-glycerate <=> Phosphoenolpyruvate. 2-Phospho-D-glycerate <=> Phosphoenolpyruvate + H2O (R00658, EC 4.2.1.11). Catalysed by enolase 1/2/3: eno (AFIC_001615).
6) Phosphoenolpyruvate => Pyruvate. ATP + Pyruvate <=> ADP + Phosphoenolpyruvate (R00200, EC 2.7.1.40). Catalysed by pyruvate kinase: pyk (AFIC_000825), pyk (AFIC_002039).

Threonine biosynthesis, aspartate => homoserine => threonine (module M00018, complete in this genome):
1) L-Aspartate => 4-Phospho-L-aspartate. Reaction R00480 (AFIC_000376), as in step 1 of module M00016.
2) 4-Phospho-L-aspartate => L-Aspartate 4-semialdehyde. Reaction R02291 (AFIC_000295), as in step 2 of module M00016.
3) L-Aspartate 4-semialdehyde => L-Homoserine. L-Homoserine + NAD+ <=> L-Aspartate 4-semialdehyde + NADH + H+ (R01773, EC 1.1.1.3). Catalysed by homoserine dehydrogenase: AFIC_001812. Alternatively: L-Homoserine + NADP+ <=> L-Aspartate 4-semialdehyde + NADPH + H+ (R01775, EC 1.1.1.3). Catalysed by homoserine dehydrogenase: AFIC_001812.
4) L-Homoserine => O-Phospho-L-homoserine. ATP + L-Homoserine <=> ADP + O-Phospho-L-homoserine (R01771, EC 2.7.1.39). Catalysed by homoserine kinase type II: AFIC_002855.
5) O-Phospho-L-homoserine => L-Threonine. O-Phospho-L-homoserine + H2O <=> L-Threonine + Orthophosphate (R01466, EC 4.2.3.1). Catalysed by threonine synthase: thrC (AFIC_002943).

Ornithine biosynthesis, glutamate => ornithine (module M00028, complete in this genome):
1) L-Glutamate => N-Acetyl-L-glutamate. Acetyl-CoA + L-Glutamate <=> CoA + N-Acetyl-L-glutamate (R00259, EC 2.3.1.1). Catalysed by glutamate N-acetyltransferase / amino-acid N-acetyltransferase: argJ (AFIC_000387).
2) N-Acetyl-L-glutamate => N-Acetyl-L-glutamate 5-phosphate. ATP + N-Acetyl-L-glutamate <=> ADP + N-Acetyl-L-glutamate 5-phosphate (R02649, EC 2.7.2.8). Catalysed by acetylglutamate kinase: argB (AFIC_000550).
3) N-Acetyl-L-glutamate 5-phosphate => N-Acetyl-L-glutamate 5-semialdehyde. N-Acetyl-L-glutamate 5-semialdehyde + Orthophosphate + NADP+ <=> N-Acetyl-L-glutamate 5-phosphate + NADPH + H+ (R03443, EC 1.2.1.38). Catalysed by N-acetyl-gamma-glutamyl-phosphate reductase: argC (AFIC_001817).
4) N-Acetyl-L-glutamate 5-semialdehyde => N-Acetylornithine. N-Acetylornithine + 2-Oxoglutarate <=> N-Acetyl-L-glutamate 5-semialdehyde + L-Glutamate (R02283, EC 2.6.1.11). Catalysed by acetylornithine/N-succinyldiaminopimelate aminotransferase: AFIC_002982.
5) N-Acetylornithine => L-Ornithine. N-Acetylornithine + L-Glutamate <=> L-Ornithine + N-Acetyl-L-glutamate (R02282, EC 2.3.1.35). Catalysed by glutamate N-acetyltransferase / amino-acid N-acetyltransferase: argJ.

Pentose phosphate pathway, non-oxidative phase, fructose-6P => ribose-5P (module M00007, complete in this genome):
1) D-Fructose 6-phosphate + D-Glyceraldehyde 3-phosphate <=> D-Erythrose 4-phosphate + D-Xylulose 5-phosphate (R01067, EC 2.2.1.1). Catalysed by transketolase: tkt (AFIC_000814), tkt (AFIC_002632), tkt (AFIC_002835).
2) D-Erythrose 4-phosphate + D-Fructose 6-phosphate <=> Sedoheptulose 7-phosphate + D-Glyceraldehyde 3-phosphate. Sedoheptulose 7-phosphate + D-Glyceraldehyde 3-phosphate <=> D-Erythrose 4-phosphate + D-Fructose 6-phosphate (R08575, EC 2.2.1.2). Catalysed by transaldolase / glucose-6-phosphate isomerase: AFIC_000813.
3) Sedoheptulose 7-phosphate + D-Glyceraldehyde 3-phosphate <=> D-Ribose 5-phosphate + D-Xylulose 5-phosphate (R01641, EC 2.2.1.1). Catalysed by transketolase: tkt.
4) D-Xylulose 5-phosphate <=> D-Ribulose 5-phosphate. D-Ribulose 5-phosphate <=> D-Xylulose 5-phosphate (R01529, EC 5.1.3.1). Catalysed by ribulose-phosphate 3-epimerase: rpe (AFIC_001201), rpe (AFIC_002625).
5) D-Ribulose 5-phosphate <=> D-Ribose 5-phosphate. D-Ribose 5-phosphate <=> D-Ribulose 5-phosphate (R01056, EC 5.3.1.6). Catalysed by ribose 5-phosphate isomerase A: rpiA (AFIC_002006).

Serine biosynthesis, glycerate-3P => serine (module M00020, complete in this genome):
1) 3-Phospho-D-glycerate <=> 3-Phosphonooxypyruvate. 3-Phospho-D-glycerate + NAD+ <=> 3-Phosphonooxypyruvate + NADH + H+ (R01513, EC 1.1.1.95). Catalysed by D-3-phosphoglycerate dehydrogenase / 2-oxoglutarate reductase: serA (AFIC_002697).
2) 3-Phosphonooxypyruvate <=> O-Phospho-L-serine. O-Phospho-L-serine + 2-Oxoglutarate <=> 3-Phosphonooxypyruvate + L-Glutamate (R04173, EC 2.6.1.52). Catalysed by phosphoserine aminotransferase: AFIC_002698.
3) O-Phospho-L-serine => L-Serine. O-Phospho-L-serine + H2O <=> L-Serine + Orthophosphate (R00582, EC 3.1.3.3). Catalysed by phosphoserine phosphatase: serB (AFIC_001005).

Citrate cycle, first carbon oxidation, oxaloacetate => 2-oxoglutarate (module M00010, complete in this genome):
1) Oxaloacetate + Acetyl-CoA => Citrate. Citrate + CoA <=> Acetyl-CoA + H2O + Oxaloacetate (R00351, EC 2.3.3.1, 2.3.3.5). Catalysed by citrate synthase: gltA (AFIC_001596); 2-methylcitrate synthase: prpC (AFIC_002475).
2) Citrate => Isocitrate. Citrate <=> cis-Aconitate + H2O (R01325, EC 4.2.1.3). Catalysed by aconitate hydratase: acnA (AFIC_003078). Then: Isocitrate <=> cis-Aconitate + H2O (R01900, EC 4.2.1.3). Catalysed by aconitate hydratase: acnA. Alternatively: Citrate <=> Isocitrate (R01324, EC 4.2.1.3). Catalysed by aconitate hydratase: acnA.
3) Isocitrate => 2-Oxoglutarate. Isocitrate + NADP+ <=> Oxalosuccinate + NADPH + H+ (R01899, EC 1.1.1.42). Catalysed by isocitrate dehydrogenase: AFIC_001180. Then: Oxalosuccinate <=> 2-Oxoglutarate + CO2 (R00268, EC 1.1.1.42). Catalysed by isocitrate dehydrogenase: AFIC_001180. Alternatively: Isocitrate + NADP+ <=> 2-Oxoglutarate + CO2 + NADPH + H+ (R00267, EC 1.1.1.42). Catalysed by isocitrate dehydrogenase: AFIC_001180.

Proline biosynthesis, glutamate => proline (module M00015, complete in this genome):
1) L-Glutamate => L-Glutamyl 5-phosphate. ATP + L-Glutamate <=> ADP + L-Glutamyl 5-phosphate (R00239, EC 2.7.2.11). Catalysed by glutamate 5-kinase: proB (AFIC_003041).
2) L-Glutamyl 5-phosphate => L-Glutamate 5-semialdehyde. L-Glutamate 5-semialdehyde + Orthophosphate + NADP+ <=> L-Glutamyl 5-phosphate + NADPH + H+ (R03313, EC 1.2.1.41). Catalysed by glutamate-5-semialdehyde dehydrogenase: AFIC_003042.
3) L-Glutamate 5-semialdehyde => (S)-1-Pyrroline-5-carboxylate. L-Glutamate 5-semialdehyde <=> (S)-1-Pyrroline-5-carboxylate + H2O (R03314). Non-enzymatic.
4) (S)-1-Pyrroline-5-carboxylate => L-Proline. L-Proline + NADP+ <=> (S)-1-Pyrroline-5-carboxylate + NADPH + H+ (R01251, EC 1.5.1.2). Catalysed by pyrroline-5-carboxylate reductase: proC (AFIC_002741).

Arginine biosynthesis, ornithine => arginine (module M00844, complete in this genome):
1) Carbamoyl phosphate + L-Ornithine => L-Citrulline. Carbamoyl phosphate + L-Ornithine <=> Orthophosphate + L-Citrulline (R01398, EC 2.1.3.3). Catalysed by ornithine carbamoyltransferase: argF (AFIC_002981).
2) L-Citrulline + L-Aspartate => N-(L-Arginino)succinate. ATP + L-Citrulline + L-Aspartate <=> AMP + Diphosphate + N-(L-Arginino)succinate (R01954, EC 6.3.4.5). Catalysed by argininosuccinate synthase: argG (AFIC_000277).
3) N-(L-Arginino)succinate => L-Arginine + Fumarate. N-(L-Arginino)succinate <=> Fumarate + L-Arginine (R01086, EC 4.3.2.1). Catalysed by argininosuccinate lyase: argH (AFIC_000677).

Cysteine biosynthesis, serine => cysteine (module M00021, complete in this genome):
1) L-Serine => O-Acetyl-L-serine. L-Serine + Acetyl-CoA <=> O-Acetyl-L-serine + CoA (R00586, EC 2.3.1.30). Catalysed by serine O-acetyltransferase: cysE (AFIC_001259).
2) O-Acetyl-L-serine + Hydrogen sulfide => L-Cysteine. O-Acetyl-L-serine + Hydrogen sulfide <=> L-Cysteine + Acetate (R00897, EC 2.5.1.47). Catalysed by cysteine synthase: cysK (AFIC_000769), cysK (AFIC_001674), AFIC_001770.

Methionine biosynthesis, aspartate => homoserine => methionine (module M00017, partly present):
1) L-Aspartate => 4-Phospho-L-aspartate. Reaction R00480 (AFIC_000376), as in step 1 of module M00016.
2) 4-Phospho-L-aspartate => L-Aspartate 4-semialdehyde. Reaction R02291 (AFIC_000295), as in step 2 of module M00016.
3) L-Aspartate 4-semialdehyde => L-Homoserine. Reaction R01773 (AFIC_001812), as in step 3 of module M00018. Alternatively: Reaction R01775 (AFIC_001812), as in step 3 of module M00018.
4) L-Homoserine => O-Succinyl-L-homoserine. Succinyl-CoA + L-Homoserine <=> CoA + O-Succinyl-L-homoserine (R01777, EC 2.3.1.46). Catalysed by homoserine O-acetyltransferase/O-succinyltransferase: AFIC_000692, AFIC_002432.
5) O-Succinyl-L-homoserine => L-Cystathionine. Reaction R03260. No gene is listed for this step.
6) From the product of step 3: L-Homoserine => O-Phospho-L-homoserine. Reaction R01771 (AFIC_002855), as in step 4 of module M00018.
7) O-Phospho-L-homoserine => L-Cystathionine. Reaction R13363. No gene is listed for this step.
8) L-Cystathionine => L-Homocysteine. L-Cystathionine + H2O <=> L-Homocysteine + Ammonia + Pyruvate (R01286, EC 4.4.1.13). Catalysed by cysteine-S-conjugate beta-lyase: metC (AFIC_001776).
9) L-Homocysteine => L-Methionine. 5-Methyltetrahydrofolate + L-Homocysteine <=> Tetrahydrofolate + L-Methionine (R00946, EC 2.1.1.13). Catalysed by 5-methyltetrahydrofolate--homocysteine methyltransferase: metH (AFIC_000571). Alternatively: 5-Methyltetrahydropteroyltri-L-glutamate + L-Homocysteine <=> Tetrahydropteroyltri-L-glutamate + L-Methionine (R04405, EC 2.1.1.14). Catalysed by 5-methyltetrahydropteroyltriglutamate--homocysteine methyltransferase: metE (AFIC_002224), AFIC_002510.

Isoleucine biosynthesis, pyruvate => 2-oxobutanoate (module M00535, partly present):
1) Pyruvate => (R)-2-Methylmalate. Reaction R07399. No gene is listed for this step.
2) (R)-2-Methylmalate => 2-Methylmaleate. (R)-2-Methylmalate <=> 2-Methylmaleate + H2O (R03896, EC 4.2.1.35). Catalysed by 3-isopropylmalate/(R)-2-methylmalate dehydratase large subunit: leuC (AFIC_000302); 3-isopropylmalate/(R)-2-methylmalate dehydratase small subunit: leuD (AFIC_000298).
3) 2-Methylmaleate => D-erythro-3-Methylmalate. 2-Methylmaleate + H2O <=> D-erythro-3-Methylmalate (R03898, EC 4.2.1.35). Catalysed by 3-isopropylmalate/(R)-2-methylmalate dehydratase large subunit: leuC; 3-isopropylmalate/(R)-2-methylmalate dehydratase small subunit: leuD.
4) D-erythro-3-Methylmalate => 2-Oxobutanoate. 2-Oxobutanoate + CO2 + NADH + H+ <=> D-erythro-3-Methylmalate + NAD+ (R00994, EC 1.1.1.85). Catalysed by 3-isopropylmalate dehydrogenase: leuB (AFIC_000293).

Further reactions:
- L-Threonine => 2-Oxobutanoate. L-Threonine <=> 2-Oxobutanoate + Ammonia (R00996, EC 4.3.1.19). Catalysed by threonine dehydratase: AFIC_001087.
- L-Methionine => S-Adenosyl-L-methionine. Orthophosphate + Diphosphate + S-Adenosyl-L-methionine <=> ATP + L-Methionine + H2O (R00177, EC 2.5.1.6). Catalysed by S-adenosylmethionine synthetase: metK (AFIC_001062).
- S-Adenosyl-L-homocysteine => S-Ribosyl-L-homocysteine. S-Adenosyl-L-homocysteine + H2O <=> S-Ribosyl-L-homocysteine + Adenine (R00194, EC 3.2.2.9). Catalysed by adenosylhomocysteine nucleosidase: AFIC_000546.
- D-Fructose 1,6-bisphosphate <=> D-Glyceraldehyde 3-phosphate. D-Fructose 1,6-bisphosphate <=> Glycerone phosphate + D-Glyceraldehyde 3-phosphate (R01068, EC 4.1.2.13). Catalysed by fructose-bisphosphate aldolase, class I: AFIC_002838; fructose-bisphosphate aldolase, class II: fba (AFIC_002629).
- Prephenate => Phenylpyruvate. Prephenate <=> Phenylpyruvate + H2O + CO2 (R01373, EC 4.2.1.51). Catalysed by prephenate dehydratase: AFIC_000574.
- Phenylpyruvate => L-Phenylalanine. L-Phenylalanine + 2-Oxoglutarate <=> Phenylpyruvate + L-Glutamate (R00694, EC 2.6.1.1, 2.6.1.9). Catalysed by aspartate aminotransferase: AFIC_002710; histidinol-phosphate aminotransferase: hisC.
- Prephenate => 3-(4-Hydroxyphenyl)pyruvate. Prephenate + NAD+ <=> 3-(4-Hydroxyphenyl)pyruvate + CO2 + NADH + H+ (R01728, EC 1.3.1.12). Catalysed by cyclohexadieny/prephenate dehydrogenase: AFIC_000689.
- 3-(4-Hydroxyphenyl)pyruvate => L-Tyrosine. L-Tyrosine + 2-Oxoglutarate <=> 3-(4-Hydroxyphenyl)pyruvate + L-Glutamate (R00734, EC 2.6.1.1, 2.6.1.9). Catalysed by aspartate aminotransferase: AFIC_002710; histidinol-phosphate aminotransferase: hisC.
- L-Arogenate => L-Tyrosine. L-Arogenate + NAD+ <=> L-Tyrosine + CO2 + NADH + H+ (R00732, EC 1.3.1.43). Catalysed by cyclohexadieny/prephenate dehydrogenase: AFIC_000689.
- L-Arogenate => L-Phenylalanine. L-Arogenate <=> L-Phenylalanine + H2O + CO2 (R00691, EC 4.2.1.51). Catalysed by prephenate dehydratase: AFIC_000574.
- D-Ribose 5-phosphate => 5-Phospho-alpha-D-ribose 1-diphosphate. ATP + D-Ribose 5-phosphate <=> AMP + 5-Phospho-alpha-D-ribose 1-diphosphate (R01049, EC 2.7.6.1). Catalysed by ribose-phosphate pyrophosphokinase: AFIC_002739.
- 3-Methyl-2-oxobutanoic acid => alpha-Isopropylmalate. alpha-Isopropylmalate + CoA <=> Acetyl-CoA + 3-Methyl-2-oxobutanoic acid + H2O (R01213, EC 2.3.3.13). Catalysed by 2-isopropylmalate synthase: AFIC_001011, cimA (AFIC_001995).
- alpha-Isopropylmalate => (2R,3S)-3-Isopropylmalate. (2R,3S)-3-Isopropylmalate <=> alpha-Isopropylmalate (R10170, EC 4.2.1.33). Catalysed by 3-isopropylmalate/(R)-2-methylmalate dehydratase large subunit: leuC; 3-isopropylmalate/(R)-2-methylmalate dehydratase small subunit: leuD.
- (2R,3S)-3-Isopropylmalate => 4-Methyl-2-oxopentanoate. (2R,3S)-3-Isopropylmalate + NAD+ <=> 4-Methyl-2-oxopentanoate + CO2 + NADH + H+ (R10052, EC 1.1.1.85). Catalysed by 3-isopropylmalate dehydrogenase: leuB.
- L-Aspartate <=> Oxaloacetate. L-Aspartate + 2-Oxoglutarate <=> Oxaloacetate + L-Glutamate (R00355, EC 2.6.1.1). Catalysed by aspartate aminotransferase: AFIC_002710.
- L-Glutamate => L-Glutamine. ATP + L-Glutamate + Ammonia <=> ADP + Orthophosphate + L-Glutamine (R00253, EC 6.3.1.2). Catalysed by glutamine synthetase: glnA (AFIC_001532).
- L-Glutamine => L-Glutamate. 2 L-Glutamate + NADP+ <=> L-Glutamine + 2-Oxoglutarate + NADPH + H+ (R00114, EC 1.4.1.13). Catalysed by glutamate synthase (NADPH) large chain: gltB (AFIC_000743); glutamate synthase (NADPH) small chain: AFIC_000742.
- Glycine <=> L-Serine. 5,10-Methylenetetrahydrofolate + Glycine + H2O <=> Tetrahydrofolate + L-Serine (R00945, EC 2.1.2.1). Catalysed by glycine hydroxymethyltransferase: AFIC_001488.
- L-Serine => Pyruvate. L-Serine <=> Pyruvate + Ammonia (R00220, EC 4.3.1.19). Catalysed by threonine dehydratase: AFIC_001087.
- (S)-1-Pyrroline-5-carboxylate => L-Proline. L-Proline + NAD+ <=> (S)-1-Pyrroline-5-carboxylate + NADH + H+ (R01248, EC 1.5.1.2). Catalysed by pyrroline-5-carboxylate reductase: proC.
- O-Phospho-L-serine => L-Cysteine. O-Phospho-L-serine + Hydrogen sulfide <=> L-Cysteine + Orthophosphate (R07274, EC 2.5.1.47). Catalysed by cysteine synthase: cysK, AFIC_001770.
- L-Histidinol => L-Histidine. L-Histidinol + 2 NAD+ + H2O <=> L-Histidine + 2 NADH + 2 H+ (R01158, EC 1.1.1.23). Catalysed by histidinol dehydrogenase: hisD.
- L-Leucine <=> 4-Methyl-2-oxopentanoate. L-Leucine + 2-Oxoglutarate <=> 4-Methyl-2-oxopentanoate + L-Glutamate (R01090, EC 2.6.1.42). Catalysed by branched-chain amino acid aminotransferase: AFIC_000943, AFIC_002746.

Modules complete in this genome:
- Valine/isoleucine biosynthesis, pyruvate => valine / 2-oxobutanoate => isoleucine (M00019)
- Serine biosynthesis, glycerate-3P => serine (M00020)
- Cysteine biosynthesis, serine => cysteine (M00021)
- Shikimate pathway, phosphoenolpyruvate + erythrose-4P => chorismate (M00022)
- Tryptophan biosynthesis, chorismate => tryptophan (M00023)
- Histidine biosynthesis, PRPP => histidine (M00026)
- Ornithine biosynthesis, glutamate => ornithine (M00028)
- Citrate cycle, first carbon oxidation, oxaloacetate => 2-oxoglutarate (M00010)
- Glycolysis, core module involving three-carbon compounds (M00002)
- PRPP biosynthesis, ribose-5P => PRPP (M00005)
- Pentose phosphate pathway, non-oxidative phase, fructose-6P => ribose-5P (M00007)
- Proline biosynthesis, glutamate => proline (M00015)
- Lysine biosynthesis, succinyl-DAP pathway, aspartate => lysine (M00016)
- Threonine biosynthesis, aspartate => homoserine => threonine (M00018)
- Isoleucine biosynthesis, threonine => 2-oxobutanoate => isoleucine (M00570)
- Leucine biosynthesis, 2-oxoisovalerate => 2-oxoisocaproate (M00432)
- Arginine biosynthesis, ornithine => arginine (M00844)
